A KEGG organism pathway
Organism: Komagataeibacter nataicola (Prokaryotes > Bacteria > Alphaproteobacteria > Komagataeibacter)
Derived from the reference map by orthology, which does not show that the pathway is active here.

Reaction sequence 1
Step 1: Pyruvate => (S)-2-Acetolactate. (S)-2-Acetolactate + CO2 <=> 2 Pyruvate (R00226, EC 2.2.1.6). Catalysed by acetolactate synthase I/II/III large subunit: B0W47_07350, B0W47_08700; acetolactate synthase I/III small subunit: B0W47_08695.
Step 2: (S)-2-Acetolactate <=> 3-Hydroxy-3-methyl-2-oxobutanoic acid (R05071, EC 1.1.1.86). Catalysed by ketol-acid reductoisomerase: B0W47_08690.
Step 3: 3-Hydroxy-3-methyl-2-oxobutanoic acid => (R)-2,3-Dihydroxy-3-methylbutanoate. (R)-2,3-Dihydroxy-3-methylbutanoate + NADP+ <=> 3-Hydroxy-3-methyl-2-oxobutanoic acid + NADPH + H+ (R04440, EC 1.1.1.86). Catalysed by ketol-acid reductoisomerase: B0W47_08690.
  Alternative to steps 2-3: (S)-2-Acetolactate => (R)-2,3-Dihydroxy-3-methylbutanoate. (R)-2,3-Dihydroxy-3-methylbutanoate + NADP+ <=> (S)-2-Acetolactate + NADPH + H+ (R04439, EC 1.1.1.86). Catalysed by ketol-acid reductoisomerase: B0W47_08690.
Step 4: (R)-2,3-Dihydroxy-3-methylbutanoate => 3-Methyl-2-oxobutanoic acid. (R)-2,3-Dihydroxy-3-methylbutanoate <=> 3-Methyl-2-oxobutanoic acid + H2O (R04441, EC 4.2.1.9). Catalysed by dihydroxy-acid dehydratase: B0W47_11385.
Step 5: 3-Methyl-2-oxobutanoic acid <=> L-Valine. L-Valine + 2-Oxoglutarate <=> 3-Methyl-2-oxobutanoic acid + L-Glutamate (R01214, EC 2.6.1.42). Catalysed by branched-chain amino acid aminotransferase: B0W47_09110, B0W47_10085.
Step 6: New starting compound: 2-Oxobutanoate => (S)-2-Aceto-2-hydroxybutanoate. Pyruvate + 2-Oxobutanoate <=> (S)-2-Aceto-2-hydroxybutanoate + CO2 (R08648, EC 2.2.1.6). Catalysed by acetolactate synthase I/II/III large subunit: B0W47_07350, B0W47_08700; acetolactate synthase I/III small subunit: B0W47_08695.
Step 7: (S)-2-Aceto-2-hydroxybutanoate <=> (R)-3-Hydroxy-3-methyl-2-oxopentanoate (R05069, EC 1.1.1.86). Catalysed by ketol-acid reductoisomerase: B0W47_08690.
Step 8: (R)-3-Hydroxy-3-methyl-2-oxopentanoate => (R)-2,3-Dihydroxy-3-methylpentanoate. (R)-2,3-Dihydroxy-3-methylpentanoate + NADP+ <=> (R)-3-Hydroxy-3-methyl-2-oxopentanoate + NADPH + H+ (R05068, EC 1.1.1.86). Catalysed by ketol-acid reductoisomerase: B0W47_08690.
Step 9: (R)-2,3-Dihydroxy-3-methylpentanoate => (S)-3-Methyl-2-oxopentanoic acid. (R)-2,3-Dihydroxy-3-methylpentanoate <=> (S)-3-Methyl-2-oxopentanoic acid + H2O (R05070, EC 4.2.1.9). Catalysed by dihydroxy-acid dehydratase: B0W47_11385.
Step 10: (S)-3-Methyl-2-oxopentanoic acid <=> L-Isoleucine. L-Isoleucine + 2-Oxoglutarate <=> (S)-3-Methyl-2-oxopentanoic acid + L-Glutamate (R02199, EC 2.6.1.42). Catalysed by branched-chain amino acid aminotransferase: B0W47_09110, B0W47_10085.

Reaction sequence 2
Step 1: L-Glutamate => N-Acetyl-L-glutamate. Acetyl-CoA + L-Glutamate <=> CoA + N-Acetyl-L-glutamate (R00259, EC 2.3.1.1). Catalysed by glutamate N-acetyltransferase / amino-acid N-acetyltransferase: B0W47_07220.
Step 2: N-Acetyl-L-glutamate => N-Acetyl-L-glutamate 5-phosphate. ATP + N-Acetyl-L-glutamate <=> ADP + N-Acetyl-L-glutamate 5-phosphate (R02649, EC 2.7.2.8). Catalysed by acetylglutamate kinase: B0W47_13085.
Step 3: N-Acetyl-L-glutamate 5-phosphate => N-Acetyl-L-glutamate 5-semialdehyde. N-Acetyl-L-glutamate 5-semialdehyde + Orthophosphate + NADP+ <=> N-Acetyl-L-glutamate 5-phosphate + NADPH + H+ (R03443, EC 1.2.1.38). Catalysed by N-acetyl-gamma-glutamyl-phosphate reductase: B0W47_12580.
Step 4: N-Acetyl-L-glutamate 5-semialdehyde => N-Acetylornithine. N-Acetylornithine + 2-Oxoglutarate <=> N-Acetyl-L-glutamate 5-semialdehyde + L-Glutamate (R02283, EC 2.6.1.11). Catalysed by acetylornithine/N-succinyldiaminopimelate aminotransferase: B0W47_06780.
Step 5: N-Acetylornithine => L-Ornithine. N-Acetylornithine + H2O <=> Acetate + L-Ornithine (R00669, EC 3.5.1.16). Catalysed by acetylornithine deacetylase: B0W47_16265. Alternatively: N-Acetylornithine + L-Glutamate <=> L-Ornithine + N-Acetyl-L-glutamate (R02282, EC 2.3.1.35). Catalysed by glutamate N-acetyltransferase / amino-acid N-acetyltransferase: B0W47_07220.

Reaction sequence 3
Step 1: Oxaloacetate + Acetyl-CoA => Citrate. Citrate + CoA <=> Acetyl-CoA + H2O + Oxaloacetate (R00351, EC 2.3.3.1). Catalysed by citrate synthase: B0W47_02990.
Step 2: Citrate => Isocitrate. Citrate <=> cis-Aconitate + H2O (R01325, EC 4.2.1.3). Catalysed by aconitate hydratase: B0W47_09710. Then: Isocitrate <=> cis-Aconitate + H2O (R01900, EC 4.2.1.3). Catalysed by aconitate hydratase: B0W47_09710. Alternatively: Citrate <=> Isocitrate (R01324, EC 4.2.1.3). Catalysed by aconitate hydratase: B0W47_09710.
Step 3: Isocitrate => 2-Oxoglutarate. Isocitrate + NAD+ <=> 2-Oxoglutarate + CO2 + NADH + H+ (R00709, EC 1.1.1.41). Catalysed by isocitrate dehydrogenase (NAD+): B0W47_13615.

Reaction sequence 4
Step 1: 3-Methyl-2-oxobutanoic acid + Acetyl-CoA => alpha-Isopropylmalate. alpha-Isopropylmalate + CoA <=> Acetyl-CoA + 3-Methyl-2-oxobutanoic acid + H2O (R01213, EC 2.3.3.13). Catalysed by 2-isopropylmalate synthase: B0W47_12185.
Step 2: alpha-Isopropylmalate => (2R,3S)-3-Isopropylmalate. alpha-Isopropylmalate <=> 2-Isopropylmaleate + H2O (R03968, EC 4.2.1.33). Catalysed by 3-isopropylmalate/(R)-2-methylmalate dehydratase large subunit: B0W47_04320; 3-isopropylmalate/(R)-2-methylmalate dehydratase small subunit: B0W47_04315. Then: (2R,3S)-3-Isopropylmalate <=> 2-Isopropylmaleate + H2O (R04001, EC 4.2.1.33). Catalysed by 3-isopropylmalate/(R)-2-methylmalate dehydratase large subunit: B0W47_04320; 3-isopropylmalate/(R)-2-methylmalate dehydratase small subunit: B0W47_04315.
Step 3: (2R,3S)-3-Isopropylmalate => 4-Methyl-2-oxopentanoate. (2R,3S)-3-Isopropylmalate + NAD+ <=> (2S)-2-Isopropyl-3-oxosuccinate + NADH + H+ (R04426, EC 1.1.1.85). Catalysed by 3-isopropylmalate dehydrogenase: B0W47_04310. Then: 4-Methyl-2-oxopentanoate + CO2 <=> (2S)-2-Isopropyl-3-oxosuccinate (R01652). Non-enzymatic.

Reaction sequence 5 (genes listed for only part of it)
Step 1: Pyruvate => (R)-2-Methylmalate. Reaction R07399. No gene is listed for this step.
Step 2: (R)-2-Methylmalate => 2-Methylmaleate. (R)-2-Methylmalate <=> 2-Methylmaleate + H2O (R03896, EC 4.2.1.35). Catalysed by 3-isopropylmalate/(R)-2-methylmalate dehydratase large subunit: B0W47_04320; 3-isopropylmalate/(R)-2-methylmalate dehydratase small subunit: B0W47_04315.
Step 3: 2-Methylmaleate => D-erythro-3-Methylmalate. 2-Methylmaleate + H2O <=> D-erythro-3-Methylmalate (R03898, EC 4.2.1.35). Catalysed by 3-isopropylmalate/(R)-2-methylmalate dehydratase large subunit: B0W47_04320; 3-isopropylmalate/(R)-2-methylmalate dehydratase small subunit: B0W47_04315.
Step 4: D-erythro-3-Methylmalate => 2-Oxobutanoate. 2-Oxobutanoate + CO2 + NADH + H+ <=> D-erythro-3-Methylmalate + NAD+ (R00994, EC 1.1.1.85). Catalysed by 3-isopropylmalate dehydrogenase: B0W47_04310.

Further reactions
  L-Aspartate => 4-Phospho-L-aspartate. ATP + L-Aspartate <=> ADP + 4-Phospho-L-aspartate (R00480, EC 2.7.2.4). Catalysed by aspartate kinase: B0W47_02635.
  4-Phospho-L-aspartate => L-Aspartate 4-semialdehyde. L-Aspartate 4-semialdehyde + Orthophosphate + NADP+ <=> 4-Phospho-L-aspartate + NADPH + H+ (R02291, EC 1.2.1.11). Catalysed by aspartate-semialdehyde dehydrogenase: B0W47_09920.
  Links 2-Oxoglutarate + L-Phenylalanine and L-Glutamate + Phenylpyruvate. L-Phenylalanine + 2-Oxoglutarate <=> Phenylpyruvate + L-Glutamate (R00694, EC 2.6.1.1). Catalysed by aspartate aminotransferase: B0W47_04455, B0W47_04460, B0W47_16275.
  Links 2-Oxoglutarate + L-Tyrosine and L-Glutamate + 3-(4-Hydroxyphenyl)pyruvate. L-Tyrosine + 2-Oxoglutarate <=> 3-(4-Hydroxyphenyl)pyruvate + L-Glutamate (R00734, EC 2.6.1.1). Catalysed by aspartate aminotransferase: B0W47_04455, B0W47_04460, B0W47_16275.
  2-Oxoglutarate => Succinyl-CoA. 2-Oxoglutarate + CoA + NAD+ <=> Succinyl-CoA + CO2 + NADH + H+ (R08549, EC 1.2.1.105). Catalysed by 2-oxoglutarate dehydrogenase E1 component: B0W47_09955; dihydrolipoyl dehydrogenase: B0W47_03370, B0W47_09965; 2-oxoglutarate dehydrogenase E2 component (dihydrolipoamide succinyltransferase): B0W47_09960.
  2-Oxoadipate => Glutaryl-CoA. 2-Oxoadipate + CoA + NAD+ <=> Glutaryl-CoA + CO2 + NADH + H+ (R01933, EC 1.2.1.-). Catalysed by dihydrolipoyl dehydrogenase: B0W47_03370, B0W47_09965; 2-oxoglutarate dehydrogenase E2 component (dihydrolipoamide succinyltransferase): B0W47_09960.
  Pyruvate => Acetyl-CoA. Pyruvate + CoA + NAD+ <=> Acetyl-CoA + CO2 + NADH + H+ (R00209, EC 1.2.1.104). Catalysed by pyruvate dehydrogenase E1 component subunit alpha: B0W47_03385; pyruvate dehydrogenase E1 component subunit beta: B0W47_03380; dihydrolipoyl dehydrogenase: B0W47_03370, B0W47_09965; pyruvate dehydrogenase E2 component (dihydrolipoyllysine-residue acetyltransferase): B0W47_03375, B0W47_14355.
  (S)-2-Acetolactate => (R)-Acetoin. (S)-2-Acetolactate <=> (R)-Acetoin + CO2 (R02948, EC 4.1.1.5). Catalysed by acetolactate decarboxylase: B0W47_07355.
  3-Methyl-2-oxobutanoic acid => 2-Methylpropanoyl-CoA. 3-Methyl-2-oxobutanoic acid + CoA + NAD+ <=> 2-Methylpropanoyl-CoA + CO2 + NADH + H+ (R01210, EC 1.2.1.25). Catalysed by dihydrolipoyl dehydrogenase: B0W47_03370, B0W47_09965.
  2-Oxobutanoate <=> (S)-2-Aminobutanoate. (S)-2-Aminobutanoate + 2-Oxoglutarate <=> 2-Oxobutanoate + L-Glutamate (R10991, EC 2.6.1.42). Catalysed by branched-chain amino acid aminotransferase: B0W47_09110, B0W47_10085.
  (S)-3-Methyl-2-oxopentanoic acid => (S)-2-Methylbutanoyl-CoA. (S)-3-Methyl-2-oxopentanoic acid + CoA + NAD+ <=> (S)-2-Methylbutanoyl-CoA + CO2 + NADH + H+ (R03171, EC 1.2.1.25). Catalysed by dihydrolipoyl dehydrogenase: B0W47_03370, B0W47_09965.
  Oxaloacetate <=> L-Aspartate. L-Aspartate + 2-Oxoglutarate <=> Oxaloacetate + L-Glutamate (R00355, EC 2.6.1.1). Catalysed by aspartate aminotransferase: B0W47_04455, B0W47_04460, B0W47_16275.
  alpha-Isopropylmalate => (2R,3S)-3-Isopropylmalate. (2R,3S)-3-Isopropylmalate <=> alpha-Isopropylmalate (R10170, EC 4.2.1.33). Catalysed by 3-isopropylmalate/(R)-2-methylmalate dehydratase large subunit: B0W47_04320; 3-isopropylmalate/(R)-2-methylmalate dehydratase small subunit: B0W47_04315.
  (2R,3S)-3-Isopropylmalate => 4-Methyl-2-oxopentanoate. (2R,3S)-3-Isopropylmalate + NAD+ <=> 4-Methyl-2-oxopentanoate + CO2 + NADH + H+ (R10052, EC 1.1.1.85). Catalysed by 3-isopropylmalate dehydrogenase: B0W47_04310.
  4-Methyl-2-oxopentanoate <=> L-Leucine. L-Leucine + 2-Oxoglutarate <=> 4-Methyl-2-oxopentanoate + L-Glutamate (R01090, EC 2.6.1.42). Catalysed by branched-chain amino acid aminotransferase: B0W47_09110, B0W47_10085.
  4-Methyl-2-oxopentanoate => 3-Methylbutanoyl-CoA. 4-Methyl-2-oxopentanoate + CoA + NAD+ <=> 3-Methylbutanoyl-CoA + CO2 + NADH + H+ (R01651, EC 1.2.1.25). Catalysed by dihydrolipoyl dehydrogenase: B0W47_03370, B0W47_09965.
  2-(2'-Methylthio)ethylmalic acid <=> 3-(2'-Methylthio)ethylmalic acid (R08620, EC 4.2.1.170). Catalysed by 3-isopropylmalate/(R)-2-methylmalate dehydratase large subunit: B0W47_04320.
  Links 2-Oxo-5-methylthiopentanoic acid and Homomethionine. 2-Oxo-5-methylthiopentanoic acid + L-Amino acid <=> Homomethionine + 2-Oxo acid (R08622, EC 2.6.1.-). Catalysed by branched-chain amino acid aminotransferase: B0W47_09110, B0W47_10085.
  2-(3'-Methylthio)propylmalic acid <=> 3-(3'-Methylthio)propylmalic acid (R08624, EC 4.2.1.170). Catalysed by 3-isopropylmalate/(R)-2-methylmalate dehydratase large subunit: B0W47_04320.
  Links 2-Oxo-6-methylthiohexanoic acid and Dihomomethionine. 2-Oxo-6-methylthiohexanoic acid + L-Amino acid <=> Dihomomethionine + 2-Oxo acid (R08626, EC 2.6.1.-). Catalysed by branched-chain amino acid aminotransferase: B0W47_09110, B0W47_10085.
  2-(4'-Methylthio)butylmalic acid <=> 3-(4'-Methylthio)butylmalic acid (R08628, EC 4.2.1.170). Catalysed by 3-isopropylmalate/(R)-2-methylmalate dehydratase large subunit: B0W47_04320.
  2-(5'-Methylthio)pentylmalic acid <=> 3-(5'-Methylthio)pentylmalic acid (R08634, EC 4.2.1.170). Catalysed by 3-isopropylmalate/(R)-2-methylmalate dehydratase large subunit: B0W47_04320.
  2-(6'-Methylthio)hexylmalic acid <=> 3-(6'-Methylthio)hexylmalic acid (R08641, EC 4.2.1.170). Catalysed by 3-isopropylmalate/(R)-2-methylmalate dehydratase large subunit: B0W47_04320.
  2-(7'-Methylthio)heptylmalic acid <=> 3-(7'-Methylthio)heptylmalic acid (R08645, EC 4.2.1.170). Catalysed by 3-isopropylmalate/(R)-2-methylmalate dehydratase large subunit: B0W47_04320.

The pathway described above: 2-Oxocarboxylic acid metabolism - Komagataeibacter nataicola
KEGG pathway kna01210
Class: Pathway map

Modules complete in this genome
  Valine/isoleucine biosynthesis, pyruvate => valine / 2-oxobutanoate => isoleucine (M00019)
  Ornithine biosynthesis, glutamate => ornithine (M00028)
  Citrate cycle, first carbon oxidation, oxaloacetate => 2-oxoglutarate (M00010)
  Citrate cycle, second carbon oxidation, 2-oxoglutarate => oxaloacetate (M00011)
  Leucine biosynthesis, 2-oxoisovalerate => 2-oxoisocaproate (M00432)
  Pyruvate oxidation, pyruvate => acetyl-CoA (M00307)
